Micromonas_commoda_SEED_model (dengxiao01/model_contorl): (aminomethyl)phosphonate degradation
Organism: Micromonas commoda
5 reactions and 4 genes.
The model file names no subsystems; reactions are grouped by the subsystem or pathway that their identifiers have in BiGG, VMH, KEGG or MetaCyc, so a group may be only a fragment of its pathway.

1. diphosphate phosphohydrolase, EC 3.6.1.1
   H2O + PPi <=> 2 Phosphate + H+  (cytosol_0)
   Genes: 104824 or (97152 or 107016 or 94241)

2. diphosphate phosphohydrolase d0, EC 3.6.1.1
   H2O + PPi <=> 2 Phosphate + H+  (stroma_0)
   Genes: 104824

3. diphosphate phosphohydrolase g0, EC 3.6.1.1
   H2O + PPi <=> 2 Phosphate + H+  (Golgi_0)
   Genes: 97152 or 107016 or 94241

4. diphosphate phosphohydrolase v0, EC 3.6.1.1
   H2O + PPi <=> 2 Phosphate + H+  (vacuole_0)
   Genes: 97152 or 107016 or 94241

5. diphosphate phosphohydrolase w0, EC 3.6.1.1
   H2O + PPi <=> 2 Phosphate + H+  (cell_Wall_0)
   Genes: 97152 or 107016 or 94241

Genes: 104824, 97152, 107016, 94241